AGORA 1.03 Acinetobacter baumannii AB0057: Valine, leucine, and isoleucine metabolism
Organism: Acinetobacter baumannii AB0057
36 reactions and 44 genes.

1. 3-hydroxyisobutyryl-CoA hydrolase (3HBCOAHL), EC 3.1.2.4
   (S)-3-Hydroxyisobutyryl-CoA + H2O → 3-hydroxy-2-methylpropanoate + CoA + H+  (cytosol)
   Genes: (g.1744.peg.62 or g.1744.peg.414) or (g.1744.peg.62 or g.1744.peg.414)

2. 3 hydroxyisobutyrate dehydrogenase (HIBD)
   3-hydroxy-2-methylpropanoate + NAD+ → 2-methyl-3-oxopropanoate + H+ + NADH  (cytosol)
   Genes: g.1744.peg.122 or (g.1744.peg.2859 or g.1744.peg.6 or g.1744.peg.3127 or g.1744.peg.350) or g.1744.peg.122

3. methylmalonate-semialdehyde dehydrogenase (MMSAD1), EC 1.2.1.27
   2-methyl-3-oxopropanoate + CoA + NAD+ → CO2 + NADH + Propanoyl-CoA  (cytosol)
   Genes: g.1744.peg.1323 or g.1744.peg.961

4. dihydroxy-acid dehydratase (2,3-dihydroxy-3-methylbutanoate) (DHAD1), EC 4.2.1.9
   (R)-2,3-Dihydroxy-3-methylbutanoate → 3-methyl-2-oxobutanoate + H2O  (cytosol)
   Genes: 480119.5.peg.3763

5. 3-methyl-2-oxobutanoate synthase (3MOBS)
   3-Carboxy-3-hydroxy-4-methylpentanoate + CoA + H+ ⇌ 3-methyl-2-oxobutanoate + Acetyl-CoA + H2O  (cytosol)
   Genes: 480119.5.peg.564

6. 2-oxoisovalerate dehydrogenase (acylating; 3-methyl-2-oxobutanoate) (OIVD2), EC 1.2.1.25
   3-methyl-2-oxobutanoate + CoA + NAD+ → CO2 + isobutyryl-CoA(4-) + NADH  (cytosol)

7. acyl-CoA dehydrogenase (Isobutiryl-CoA) (ACOADH2), EC 1.3.99.2
   2 isobutyryl-CoA(4-) + O2 → 2 2-Methylprop-2-enoyl-CoA + 2 H2O  (cytosol)
   Genes: g.1744.peg.10 or g.1744.peg.388 or g.1744.peg.2944 or g.1744.peg.1633 or g.1744.peg.219 or g.1744.peg.423 or g.1744.peg.1096 or g.1744.peg.641

8. 2-Methylpropanoyl-coa[c]:(acceptor) 2,3-oxidoreductase (IBCOAMPO)
   FAD + isobutyryl-CoA(4-) ⇌ 2-Methylprop-2-enoyl-CoA + FADH2  (cytosol)
   Genes: g.1744.peg.663

9. Valine Transaminase (VALTA), EC 2.6.1.42, 2.6.1.6
   2-Oxoglutarate + L-valine ⇌ 3-methyl-2-oxobutanoate + L-glutamate(1-)  (cytosol)
   Genes: 480119.5.peg.3276

10. Isoleucine Transaminase (ILETA), EC 2.6.1.42
   2-Oxoglutarate + L-isoleucine ⇌ 3-methyl-2-oxopentanoate + L-glutamate(1-)  (cytosol)
   Genes: 480119.5.peg.3276

11. 2-oxoisovalerate dehydrogenase (acylating; 3-methyl-2-oxopentanoate) (OIVD3), EC 1.2.1, 1.2.1.25
   3-methyl-2-oxopentanoate + CoA + NAD+ → 2-methylbutanoyl-CoA(4-) + CO2 + NADH  (cytosol)

12. (S)-2-methylbutanoyl-coa[c]:acceptor 2,3-oxidoreductase (2MECOAOX)
   2-methylbutanoyl-CoA(4-) + FAD ⇌ 2-methylcrotonoyl-CoA(4-) + FADH2  (cytosol)
   Genes: g.1744.peg.663

13. (S)-2-methylbutanoyl-CoA:oxygen 2,3-oxidoreductase (ACOAD20), EC 1.3.99.2
   2 2-methylbutanoyl-CoA(4-) + O2 → 2 2-methylcrotonoyl-CoA(4-) + 2 H2O  (cytosol)
   Genes: (g.1744.peg.2159 or g.1744.peg.1719 or g.1744.peg.411) or (g.1744.peg.10 or g.1744.peg.388 or g.1744.peg.2944 or g.1744.peg.1633 or g.1744.peg.423 or g.1744.peg.219 or g.1744.peg.1096 or g.1744.peg.641)

14. Leucine Transaminase (LEUTA), EC 2.6.1.42, 2.6.1.6, 2.6.1.67
   2-Oxoglutarate + L-leucine ⇌ 4-methyl-2-oxopentanoate + L-glutamate(1-)  (cytosol)
   Genes: 480119.5.peg.3276

15. 2-oxoisovalerate dehydrogenase (acylating; 4-methyl-2-oxopentaoate) (OIVD1r), EC 1.2.1, 1.2.1.25
   4-methyl-2-oxopentanoate + CoA + NAD+ ⇌ CO2 + Isovaleryl-CoA + NADH  (cytosol)

16. 3-Methylbutanoyl-CoA:(acceptor) 2,3-oxidoreductase (ACOAD8)
   FAD + Isovaleryl-CoA ⇌ 3-methylbut-2-enoyl-CoA(4-) + FADH2  (cytosol)
   Genes: g.1744.peg.750

17. Methylcrotonyl-CoA carboxylase (MCCCr)
   3-methylbut-2-enoyl-CoA(4-) + ATP + Bicarbonate ⇌ trans-3-methylglutaconyl-CoA(5-) + ADP + H+ + phosphate  (cytosol)
   Genes: g.1744.peg.87 or (g.1744.peg.276 and unknown gene)

18. (S)-3-Hydroxy-3-methylglutaryl-CoA hydro-lyase (MGCOAH)
   Hydroxymethylglutaryl-CoA ⇌ trans-3-methylglutaconyl-CoA(5-) + H2O  (cytosol)
   Genes: g.1744.peg.478 or g.1744.peg.478

19. 3-isopropylmalate dehydrogenase (EC 1.1.1.85) (IPMDr)
   3-Carboxy-2-hydroxy-4-methylpentanoate + NAD+ ⇌ 3-Carboxy-4-methyl-2-oxopentanoate + H+ + NADH  (cytosol)
   Genes: 480119.5.peg.491

20. 2-Oxo-4-methyl-3-carboxypentanoate decarboxylation (OMCDC), EC 1.1.1.85
   3-Carboxy-4-methyl-2-oxopentanoate + H+ → 4-methyl-2-oxopentanoate + CO2  (cytosol)
   Genes: g.1744.peg.3288

21. 3-isopropylmalate dehydratase (IPPMIa), EC 4.2.1.33
   3-Carboxy-2-hydroxy-4-methylpentanoate ⇌ 2-Isopropylmaleate + H2O  (cytosol)
   Genes: 480119.5.peg.488 or 480119.5.peg.489

22. 2-isopropylmalate hydratase (IPPMIb), EC 4.2.1.33
   2-Isopropylmaleate + H2O ⇌ 3-Carboxy-3-hydroxy-4-methylpentanoate  (cytosol)
   Genes: g.1744.peg.3678 or g.1744.peg.3740 or (g.1744.peg.3740 and g.1744.peg.3678)

23. ketol-acid reductoisomerase (2,3-dihydroxy-3-methylbutanoate) (KARA1), EC 1.1.1.383, 1.1.1.86
   (R)-2,3-Dihydroxy-3-methylbutanoate + NADP+ ⇌ (S)-2-Acetolactate + H+ + NADPH  (cytosol)
   Genes: 480119.5.peg.614

24. 2-Acetolactate pyruvate-lyase (carboxylating) (ACLS_b), EC 2.2.1.6
   (S)-2-Acetolactate + Thiamine diphosphate ⇌ Hydroxy ethyl Thiamin diphosphate + pyruvate  (cytosol)
   Genes: 480119.5.peg.612 or 480119.5.peg.613

25. (S)-2-Aceto-2-hydroxybutanoate pyruvate-lyase (carboxylating) (ACHBPL)
   2-Oxobutanoate + Hydroxy ethyl Thiamin diphosphate ⇌ (S)-2-Aceto-2-hydroxybutanoate + Thiamine diphosphate  (cytosol)
   Genes: 480119.5.peg.612 or 480119.5.peg.613

26. (S)-2-Aceto-2-hydroxybutanoate isomerase (2AHBUTI)
   (S)-2-Aceto-2-hydroxybutanoate ⇌ (R)-3-Hydroxy-3-methyl-2-oxopentanoate  (cytosol)
   Genes: g.1744.peg.3706 or g.1744.peg.3706

27. (R)-2,3-Dihydroxy-3-methylpentanoate:NADP+ oxidoreductase (23DHMPO)
   (R)-2,3-Dihydroxy-3-methylpentanoate + NADP+ ⇌ (R)-3-Hydroxy-3-methyl-2-oxopentanoate + H+ + NADPH  (cytosol)
   Genes: g.1744.peg.3706 or g.1744.peg.3706

28. ketol-acid reductoisomerase (2-Acetolactate) (KARA2), EC 1.1.1.86
   (S)-2-Aceto-2-hydroxybutanoate + H+ + NADPH ⇌ (R)-2,3-Dihydroxy-3-methylpentanoate + NADP+  (cytosol)
   Genes: 480119.5.peg.614

29. Dihydroxy-acid dehydratase (2,3-dihydroxy-3-methylpentanoate) (DHAD2), EC 4.2.1.9
   (R)-2,3-Dihydroxy-3-methylpentanoate → 3-methyl-2-oxopentanoate + H2O  (cytosol)
   Genes: 480119.5.peg.3763

30. pyruvatethiamin diphosphate acetaldehydetransferase (ACLS_a)
   H+ + pyruvate + Thiamine diphosphate → CO2 + Hydroxy ethyl Thiamin diphosphate  (cytosol)
   Genes: 480119.5.peg.612 or 480119.5.peg.613

31. Lipoamide synthase (LPAMS)
   S-Acetyldihydrolipoamide + Thiamine diphosphate → Hydroxy ethyl Thiamin diphosphate + lipoamide  (cytosol)
   Genes: g.1744.peg.2074

32. (S)-2-Acetolactate isomerase (ALACI)
   (S)-2-Acetolactate ⇌ 2-Oxo-3-hydroxyisovalerate  (cytosol)
   Genes: g.1744.peg.3706

33. ketol-acid reductoisomerase (2,3-dihydroxy-3-methylbutanoate) (KARA3)
   (R)-2,3-Dihydroxy-3-methylbutanoate + NADP+ ⇌ 2-Oxo-3-hydroxyisovalerate + H+ + NADPH  (cytosol)
   Genes: 480119.5.peg.614

34. 2-Methylacetyl-CoA thiolase (MACCOAT), EC 2.3.1.16, 2.3.1.9
   2-methylacetoacetyl-CoA(4-) + CoA → Acetyl-CoA + Propanoyl-CoA  (cytosol)
   Genes: g.1744.peg.2850 or g.1744.peg.2707 or g.1744.peg.1802 or g.1744.peg.3389 or g.1744.peg.1806

35. methylmalonate-semialdehyde dehydrogenase (malonic semialdehyde) (MMSAD3), EC 1.2.1, 1.2.1.18, 1.2.1.27
   CoA + 3-oxopropanoate + NAD+ → Acetyl-CoA + CO2 + NADH  (cytosol)
   Genes: g.1744.peg.1323 or g.1744.peg.961

36. 3-oxoacid CoA-transferase (Succinyl-CoA: acetoacetate) (OCOAT1), EC 2.8.3.5
   acetoacetate + Succinyl-CoA → Acetoacetyl-CoA + Succinate  (cytosol)